Pathway: Streptomycin biosynthesis - Asticcacaulis sp. DW145
KEGG pathway astd00521
Organism: Asticcacaulis sp. DW145 (Prokaryotes > Bacteria > Alphaproteobacteria > Asticcacaulis)
Genes are placed on KEGG's reference pathway by orthology. The organism may not use every step.
Only part of this genome's gene assignments is listed here.
Class: Metabolism > Biosynthesis of other secondary metabolites

dTDP-L-Rha biosynthesis, Glc-1P => dTDP-L-Rha (module M00793, complete in this genome):
1. D-Glucose 1-phosphate => dTDP-glucose. dTTP + D-Glucose 1-phosphate <=> Diphosphate + dTDP-glucose (R02328, EC 2.7.7.24). Catalysed by glucose-1-phosphate thymidylyltransferase: rfbA (ATDW_21040).
2. dTDP-glucose => dTDP-4-oxo-6-deoxy-D-glucose. dTDP-glucose <=> dTDP-4-oxo-6-deoxy-D-glucose + H2O (R06513, EC 4.2.1.46). Catalysed by dTDP-glucose 4,6-dehydratase: rfbB (ATDW_21060).
3. dTDP-4-oxo-6-deoxy-D-glucose <=> dTDP-4-dehydro-beta-L-rhamnose (R06514, EC 5.1.3.13). Catalysed by dTDP-4-dehydrorhamnose 3,5-epimerase: rfbC (ATDW_21070).
4. dTDP-4-dehydro-beta-L-rhamnose => dTDP-L-rhamnose. dTDP-L-rhamnose + NADP+ <=> dTDP-4-dehydro-beta-L-rhamnose + NADPH + H+ (R02777, EC 1.1.1.133). Catalysed by dTDP-4-dehydrorhamnose reductase: rfbD (ATDW_21050).

Further reactions:
D-Glucose 1-phosphate <=> D-Glucose 6-phosphate (R08639, EC 5.4.2.2). Catalysed by phosphomannomutase / phosphoglucomutase: ATDW_11700.
myo-Inositol => 2,4,6/3,5-Pentahydroxycyclohexanone. myo-Inositol + NAD+ <=> 2,4,6/3,5-Pentahydroxycyclohexanone + NADH + H+ (R01183, EC 1.1.1.18). Catalysed by myo-inositol 2-dehydrogenase / D-chiro-inositol 1-dehydrogenase: iolG (ATDW_33910).

Modules complete in this genome:
dTDP-L-Rha biosynthesis, Glc-1P => dTDP-L-Rha (M00793)
